AGORA2 Staphylococcus aureus subsp aureus ED133: Fructose and mannose metabolism
Organism: Staphylococcus aureus subsp aureus ED133
6 reactions and 6 genes.

- D-Fructose 1-phosphate <=> Dihydroxyacetone phosphate + D-Glyceraldehyde in the cytosol. D-Fructose 1-Phosphate D-Glyceraldehyde-3-Phosphate-Lyase (EC 4.1.2.13), encoded by SAOV_RS11385. Rhea 30854; KEGG R02568; MetaNetX MNXR99460.
- ATP + D-Mannose => ADP + H+ + D-Mannose 6-phosphate in the cytosol. Hexokinase (D-Mannose:ATP) (EC 2.7.1.1, 2.7.1.7), no gene assigned. Rhea 11031; KEGG R01326; MetaNetX MNXR95795.
- D-Mannose 6-phosphate <=> D-Fructose 6-phosphate in the cytosol. Mannose-6-Phosphate Isomerase (EC 5.3.1.8), encoded by SAOV_RS14180 or SAOV_RS11485. KEGG R01819; MetaNetX MNXR101382.
- D-Mannitol 1-phosphate + NAD+ <=> D-Fructose 6-phosphate + H+ + NADH in the cytosol. mannitol-1-phosphate 5-dehydrogenase (EC 1.1.1.17), encoded by SAOV_RS11575. MetaNetX MNXR83262.
- D-Mannose 1-phosphate <=> D-Mannose 6-phosphate in the cytosol. Phosphomannomutase (EC 5.4.2.8), encoded by SAOV_RS13355. Rhea 11143; KEGG R01818; MetaNetX MNXR101729.
- ATP + D-Fructose => ADP + D-Fructose 6-phosphate + H+ in the cytosol. Hexokinase (D-Fructose:ATP) (EC 2.7.1.1, 2.7.1.4), encoded by SAOV_RS10915. KEGG R00867; MetaNetX MNXR100614.

Genes: SAOV_RS11385, SAOV_RS10915, SAOV_RS11575, SAOV_RS14180, SAOV_RS11485, SAOV_RS13355